Lactobacillus rhamnosus strain Lr138 (Tjmoutinho/Lactobacillus): Fructose and mannose metabolism
Organism: Lacticaseibacillus rhamnosus
8 reactions and 16 genes.
The model file names no subsystems; reactions are grouped by the subsystem or pathway that their identifiers have in BiGG, VMH, KEGG or MetaCyc, so a group may be only a fragment of its pathway.

- ATP + L-Fucose <-> ADP + H+ + L-Fucose 1-phosphate in the cytosol. ATP:6-deoxy-L-galactose 1-phosphotransferase (EC 2.7.1.52), encoded by 47715_.SBML_DOT__peg_._1617.
- ATP + D-Fructose <-> ADP + H+ + D-fructose-1-phosphate in the cytosol. ATP:D-fructose 1-phosphotransferase (EC 2.7.1.3), encoded by 47715_.SBML_DOT__peg_._2215.
- ATP + D-fructose-1-phosphate <-> ADP + H+ + D-fructose-1,6-bisphosphate in the cytosol. ATP:D-fructose-1-phosphate 6-phosphotransferase (EC 2.7.1.56), encoded by ((47715_.SBML_DOT__peg_._1375 or 47715_.SBML_DOT__peg_._998) and 47715_.SBML_DOT__peg_._1617) or (47715_.SBML_DOT__peg_._1565 or 47715_.SBML_DOT__peg_._1566).
- D-fructose-1-phosphate <-> Glycerone-phosphate + D-Glyceraldehyde in the cytosol. D-Fructose 1-phosphate D-glyceraldehyde-3-phosphate-lyase (EC 4.1.2.13), encoded by 47715_.SBML_DOT__peg_._2158 or 47715_.SBML_DOT__peg_._2624.
- L-Rhamnulose 1-phosphate <-> Glycerone-phosphate + L-Lactaldehyde in the cytosol. L-Rhamnulose-1-phosphate lactaldehyde-lyase (EC 4.1.2.19), encoded by (47715_.SBML_DOT__peg_._621 or 47715_.SBML_DOT__peg_._714 or 47715_.SBML_DOT__peg_._715) or (47715_.SBML_DOT__peg_._2714 or 47715_.SBML_DOT__peg_._727).
- L-Rhamnose <-> L-Rhamnulose in the cytosol. L-Rhamnose ketol-isomerase (EC 5.3.1.14), encoded by 47715_.SBML_DOT__peg_._620 or 47715_.SBML_DOT__peg_._620.
- ATP + L-Rhamnulose <-> ADP + H+ + L-Rhamnulose 1-phosphate in the cytosol. ATP:L-rhamnulose 1-phosphotransferase (EC 2.7.1.5), encoded by 47715_.SBML_DOT__peg_._618.
- D-mannose-6-phosphate <-> D-Mannose1-phosphate in the cytosol. D-Mannose 6-phosphate 1,6-phosphomutase (EC 5.4.2.8), encoded by 47715_.SBML_DOT__peg_._2726.

Genes: 47715_.SBML_DOT__peg_._1375, 47715_.SBML_DOT__peg_._998, 47715_.SBML_DOT__peg_._1617, 47715_.SBML_DOT__peg_._1565, 47715_.SBML_DOT__peg_._1566, 47715_.SBML_DOT__peg_._618, 47715_.SBML_DOT__peg_._2215, 47715_.SBML_DOT__peg_._2158, 47715_.SBML_DOT__peg_._2624, 47715_.SBML_DOT__peg_._620, 47715_.SBML_DOT__peg_._621, 47715_.SBML_DOT__peg_._714, 47715_.SBML_DOT__peg_._715, 47715_.SBML_DOT__peg_._2714, 47715_.SBML_DOT__peg_._727, 47715_.SBML_DOT__peg_._2726